One subsystem of Blautia hydrogenotrophica DSM 10507 (cgj-tang/MAMBO_MCMC_run), a genome-scale metabolic model of Blautia hydrogenotrophica DSM 10507: 6 reactions and 12 genes.
The model file names no subsystems; reactions are grouped by the subsystem or pathway that their identifiers have in BiGG, VMH, KEGG or MetaCyc, so a group may be only a fragment of its pathway.

- S-Adenosyl-L-homocysteine + H2O <-> Adenine + S-Ribosyl-L-homocysteine in the cytosol. S-adenosylhomocysteine nucleosidase reversible (EC 3.2.2.9), encoded by 0000000.0.peg.1421 [g66] or 0000000.0.peg.475 [g67].
- 2-Hydroxy-3-keto-5-methylthiopentenyl-1-phosphate -> 2,3-diketo-5-methylthio-1-phosphopentane in the cytosol. 2-Hydroxy-3-keto-5-methylthiopentenyl-1-phosphate isomerase (EC 5.3.2.5), encoded by 0000000.0.peg.1400 [g426].
- 5-Methyltetrahydrofolate + L-homocysteine <-> H+ + L-methionine + 5,6,7,8-Tetrahydrofolate in the cytosol. 5-MethyltetrahydrofolateL-homocysteine S-methyltransferase (EC 2.1.1.13), encoded by 476272.5.peg.482 [g507].
- Acetyl-CoA + L-serine -> O-Acetyl-L-serine + CoA in the cytosol. Serine acetyltransferase (EC 2.3.1.30), encoded by 476272.5.peg.1777 [g683] or 476272.5.peg.3025 [g684] or 476272.5.peg.3317 [g685].
- O-Acetyl-L-serine + Reduced thioredoxin + thiosulfate(2-) <-> acetate + L-cysteine + H+ + Sulfite + Oxidized thioredoxin in the cytosol. cysteine synthase (Thiosulfate) (EC 2.5.1.47), encoded by 476272.5.peg.1529 [g190] or 476272.5.peg.160 [g191] or 476272.5.peg.1776 [g192].
- L-serine -> Ammonium + pyruvate in the cytosol. L-serine ammonia-lyase Glycine, serine and threonine metabolism EC:4.3.1.17, encoded by 0000000.0.peg.1277 [g870] and 0000000.0.peg.1278 [g871].

Genes: 0000000.0.peg.1421, 0000000.0.peg.475, 476272.5.peg.1529, 476272.5.peg.160, 476272.5.peg.1776, 0000000.0.peg.1400, 476272.5.peg.482, 476272.5.peg.1777, 476272.5.peg.3025, 476272.5.peg.3317, 0000000.0.peg.1277, 0000000.0.peg.1278

Subsystem: Methionine and cysteine metabolism